streptorubin B biosynthesis in an organism or community that the file does not name
Subsystem of output_orthofinder_from_CFT073 (PaulineGHG/aucomana), a genome-scale metabolic model of an organism or community that the file does not name. It holds 19 reactions and 6 genes.

1. acetoacetyl-[acyl-carrier protein] reductase
   an acetoacetyl-[acp] + NADPH + H+ => a (3R)-3-hydroxybutanoyl-[acp] + NADP+  (cytosol)
   Genes: EC042_3753

2. (3R)-3-hydroxybutanoyl-[acyl-carrier-protein] hydratase
   a (3R)-3-hydroxybutanoyl-[acp] => H2O + a (2E)-but-2-enoyl-[acp]  (cytosol)
   Genes: EC042_1039

3. crotonyl-[acp] reductase
   a (2E)-but-2-enoyl-[acp] + NADH + H+ => a butanoyl-[acp] + NAD+  (cytosol)
   Genes: EC042_1414

4. 3-oxo-hexanoyl-[acyl-carrier protein] synthase
   a butanoyl-[acp] + a malonyl-[acp] + H+ => a 3-oxohexanoyl-[acp] + CO2 + a soluble [acyl-carrier protein]  (cytosol)
   Genes: (EC042_1161) or (EC042_1165) or (EC042_2564)

5. 3-hydroxyhexanoyl-[acyl-carrier protein] reductase
   a 3-oxohexanoyl-[acp] + NADPH + H+ => a (3R)-3-hydroxyhexanoyl-[acp] + NADP+  (cytosol)
   Genes: EC042_3753

6. 3-hydroxydecanoyl-[acyl-carrier-protein] dehydratase
   a (3R)-3-hydroxyhexanoyl-[acp] => a (2E)-hex-2-enoyl-[acp] + H2O  (cytosol)
   Genes: EC042_1039

7. trans hex-2-enoyl-[acp]-reductase
   a (2E)-hex-2-enoyl-[acp] + NADH + H+ => a hexanoyl-[acp] + NAD+  (cytosol)
   Genes: EC042_1414

8. 3-oxo-octanoyl-[acyl-carrier protein] synthase
   a hexanoyl-[acp] + a malonyl-[acp] + H+ => a 3-oxooctanoyl-[acp] + CO2 + a soluble [acyl-carrier protein]  (cytosol)
   Genes: (EC042_1161) or (EC042_1165) or (EC042_2564)

9. 3-oxo-octanoyl-[acyl-carrier protein] reductase
   a 3-oxooctanoyl-[acp] + H+ + NADPH => NADP+ + a (3R)-3-hydroxyoctanoyl-[acp]  (cytosol)
   Genes: EC042_3753

10. 3-hydroxydecanoyl-[acyl-carrier-protein] dehydratase
   a (3R)-3-hydroxyoctanoyl-[acp] => a (2E)-oct-2-enoyl-[acp] + H2O  (cytosol)
   Genes: EC042_1039

11. trans oct-2-enoyl-[acp] reductase
   a (2E)-oct-2-enoyl-[acp] + NADH + H+ => an octanoyl-[acp] + NAD+  (cytosol)
   Genes: EC042_1414

12. 3-oxo-decanoyl-[acyl-carrier protein] synthase
   an octanoyl-[acp] + a malonyl-[acp] + H+ => a 3-oxodecanoyl-[acp] + CO2 + a soluble [acyl-carrier protein]  (cytosol)
   Genes: (EC042_1161) or (EC042_1165) or (EC042_2564)

13. 3-oxo-decanoyl-[acyl-carrier protein] reductase
   a 3-oxodecanoyl-[acp] + NADPH + H+ => a (3R)-3-hydroxydecanoyl-[acp] + NADP+  (cytosol)
   Genes: EC042_3753

14. 3-hydroxydecanoyl-[acyl-carrier-protein] dehydratase
   a (3R)-3-hydroxydecanoyl-[acp] => a (2E)-dec-2-enoyl-[acp] + H2O  (cytosol)
   Genes: EC042_1039

15. trans-Δ2-decenoyl-[acp]-reductase
   a (2E)-dec-2-enoyl-[acp] + NADH + H+ => a decanoyl-[acyl-carrier protein] + NAD+  (cytosol)
   Genes: EC042_1414

16. 3-oxo-dodecanoyl-[acyl-carrier protein] synthase
   a decanoyl-[acyl-carrier protein] + a malonyl-[acp] + H+ => a 3-oxododecanoyl-[acp] + CO2 + a soluble [acyl-carrier protein]  (cytosol)
   Genes: (EC042_1161) or (EC042_1165) or (EC042_2564)

17. 3-oxo-dodecanoyl-[acyl-carrier protein] reductase
   a 3-oxododecanoyl-[acp] + NADPH + H+ => a (3R)-3-hydroxydodecanoyl-[acp] + NADP+  (cytosol)
   Genes: EC042_3753

18. 3-hydroxydecanoyl-[acyl-carrier-protein] dehydratase
   a (3R)-3-hydroxydodecanoyl-[acp] => a (2E)-dodec-2-enoyl-[acp] + H2O  (cytosol)
   Genes: EC042_1039

19. trans dodec-2-enoyl-[acp] reductase
   a (2E)-dodec-2-enoyl-[acp] + NADH + H+ => a dodecanoyl-[acp] + NAD+  (cytosol)
   Genes: EC042_1414

Genes: EC042_1039, EC042_3753, EC042_1161, EC042_1165, EC042_2564, EC042_1414